One subsystem of v4.1.2 (JBiaggi/GECKO), a genome-scale metabolic model of Yarrowia lipolytica: 102 reactions and 30 genes.

1. 2-methylcitrate synthase, EC 2.3.3.1
   0.0847937 prot_Q6C7I2 [cytoplasm] + H2O [mitochondrion] + oxaloacetate [mitochondrion] + propionyl-CoA [mitochondrion] → 2-methylcitrate [mitochondrion] + CoA [mitochondrion] + H+ [mitochondrion]
   Genes: YALI0E00638g
   Evidence: PMID 16332871
   KEGG R00931

2. 2-methylcitrate synthase, EC 2.3.3.1
   0.062261 prot_Q6C793 [cytoplasm] + H2O [mitochondrion] + oxaloacetate [mitochondrion] + propionyl-CoA [mitochondrion] → 2-methylcitrate [mitochondrion] + CoA [mitochondrion] + H+ [mitochondrion]
   Genes: YALI0E02684g
   Evidence: PMID 16332871
   KEGG R00931

3. 2-oxo-4-methyl-3-carboxypentanoate decarboxylation, EC 2.6.1.42
   0.0095703 prot_Q6CAN4 [cytoplasm] + (2S)-2-isopropyl-3-oxosuccinate [mitochondrion] + H+ [mitochondrion] → 4-methyl-2-oxopentanoate [mitochondrion] + CO2 [mitochondrion]
   Genes: YALI0D01265g
   KEGG R01652
   Note: Reaction included due to orthology and bidirectional BLAST with S. cerevisiae gene, added by getModelFromHomology

4. leucine transaminase (reversible), EC 2.6.1.42
   0.0110036 prot_Q6CAN4 [cytoplasm] + 4-methyl-2-oxopentanoate [mitochondrion] + L-glutamate [mitochondrion] → 2-oxoglutarate [mitochondrion] + L-leucine [mitochondrion]
   Genes: YALI0D01265g
   Evidence: PMID 8798704
   KEGG R01090
   Note: Reaction included due to orthology and bidirectional BLAST with S. cerevisiae gene, added by getModelFromHomology

5. isoleucine transaminase, EC 2.6.1.42
   0.0110036 prot_Q6CAN4 [cytoplasm] + 2-oxoglutarate [mitochondrion] + L-isoleucine [mitochondrion] → (S)-3-methyl-2-oxopentanoate [mitochondrion] + L-glutamate [mitochondrion]
   Genes: YALI0D01265g
   Evidence: PMID 8798704
   KEGG R02199
   Note: Reaction included due to orthology and bidirectional BLAST with S. cerevisiae gene, added by getModelFromHomology

6. isoleucine transaminase (reversible), EC 2.6.1.42
   0.0110036 prot_Q6CAN4 [cytoplasm] + (S)-3-methyl-2-oxopentanoate [mitochondrion] + L-glutamate [mitochondrion] → 2-oxoglutarate [mitochondrion] + L-isoleucine [mitochondrion]
   Genes: YALI0D01265g
   Evidence: PMID 8798704
   KEGG R02199
   Note: Reaction included due to orthology and bidirectional BLAST with S. cerevisiae gene, added by getModelFromHomology

7. L-alanine transaminase, EC 2.6.1.2
   2.49863 prot_Q6CA32 [cytoplasm] + 2-oxoglutarate [mitochondrion] + L-alanine [mitochondrion] → L-glutamate [mitochondrion] + pyruvate [mitochondrion]
   Genes: YALI0D06325g
   KEGG R00258
   Note: Reaction included due to orthology and bidirectional BLAST with S. cerevisiae gene, added by getModelFromHomology

8. acteylornithine transaminase, EC 2.6.1.11
   0.157052 prot_Q6C846 [cytoplasm] + 2-acetamido-5-oxopentanoate [mitochondrion] + L-glutamate [mitochondrion] → 2-oxoglutarate [mitochondrion] + N(2)-acetyl-L-ornithine [mitochondrion]
   Genes: YALI0D22847g
   KEGG R02283
   Note: Reaction included due to orthology and bidirectional BLAST with S. cerevisiae gene, added by getModelFromHomology

9. L-erythro-4-hydroxyglutamate:2-oxoglutarate aminotransferase, EC 2.6.1.1
   0.0410524 prot_Q6CFZ7 [cytoplasm] + 2-oxoglutarate [mitochondrion] + erythro-4-hydroxy-L-glutamic acid [mitochondrion] → 4-hydroxy-2-oxoglutarate [mitochondrion] + L-glutamate [mitochondrion]
   Genes: YALI0B02178g
   Note: Reaction included due to orthology with S. cerevisiae gene

10. aspartate transaminase, EC 2.6.1.1
   0.0197297 prot_Q6CFZ7 [cytoplasm] + L-glutamate [mitochondrion] + oxaloacetate [mitochondrion] → 2-oxoglutarate [mitochondrion] + L-aspartate [mitochondrion]
   Genes: YALI0B02178g
   Evidence: PMID 1482685
   KEGG R00355
   Note: Reaction included due to orthology with S. cerevisiae gene

11. L-erythro-4-hydroxyglutamate:2-oxoglutarate aminotransferase, EC 2.6.1.1
   0.0407333 prot_Q6BZZ9 [cytoplasm] + 2-oxoglutarate [mitochondrion] + erythro-4-hydroxy-L-glutamic acid [mitochondrion] → 4-hydroxy-2-oxoglutarate [mitochondrion] + L-glutamate [mitochondrion]
   Genes: YALI0F29337g
   Note: Reaction included due to orthology with S. cerevisiae gene

12. aspartate transaminase, EC 2.6.1.1
   0.0195763 prot_Q6BZZ9 [cytoplasm] + L-glutamate [mitochondrion] + oxaloacetate [mitochondrion] → 2-oxoglutarate [mitochondrion] + L-aspartate [mitochondrion]
   Genes: YALI0F29337g
   Evidence: PMID 1482685
   KEGG R00355
   Note: Reaction included due to orthology with S. cerevisiae gene

13. leucine transaminase, EC 2.6.1.42
   0.0131725 prot_Q6CAN4 [cytoplasm] + 2-oxoglutarate [mitochondrion] + L-leucine [mitochondrion] → 4-methyl-2-oxopentanoate [mitochondrion] + L-glutamate [mitochondrion]
   Genes: YALI0D01265g
   Evidence: PMID 8798704
   KEGG R01090
   Note: Reaction included due to orthology and bidirectional BLAST with S. cerevisiae gene, added by getModelFromHomology

14. L-alanine transaminase (reversible), EC 2.6.1.2
   1.76119 prot_Q6CA32 [cytoplasm] + L-glutamate [mitochondrion] + pyruvate [mitochondrion] → 2-oxoglutarate [mitochondrion] + L-alanine [mitochondrion]
   Genes: YALI0D06325g
   KEGG R00258
   Note: Reaction included due to orthology and bidirectional BLAST with S. cerevisiae gene, added by getModelFromHomology

15. valine transaminase, mitochondiral, EC 2.6.1.42
   0.0095703 prot_Q6CAN4 [cytoplasm] + 2-oxoglutarate [mitochondrion] + L-valine [mitochondrion] → 3-methyl-2-oxobutanoate [mitochondrion] + L-glutamate [mitochondrion]
   Genes: YALI0D01265g
   Evidence: PMID 9748245
   KEGG R01214
   Note: Reaction included due to orthology and bidirectional BLAST with S. cerevisiae gene, added by getModelFromHomology

16. 2-isopropylmalate synthase, EC 2.3.3.13
   1.28896 prot_Q6CFF6 [cytoplasm] + 3-methyl-2-oxobutanoate [mitochondrion] + acetyl-CoA [mitochondrion] + H2O [mitochondrion] → 2-isopropylmalate [mitochondrion] + CoA [mitochondrion] + H+ [mitochondrion]
   Genes: YALI0B07447g
   Evidence: PMID 6090272
   KEGG R01213
   Note: Reaction included due to bidirectional BLAST with S. cerevisiae gene, added by getModelFromHomology

17. valine transaminase, mitochondiral (reversible), EC 2.6.1.42
   0.0110036 prot_Q6CAN4 [cytoplasm] + 3-methyl-2-oxobutanoate [mitochondrion] + L-glutamate [mitochondrion] → 2-oxoglutarate [mitochondrion] + L-valine [mitochondrion]
   Genes: YALI0D01265g
   Evidence: PMID 9748245
   KEGG R01214
   Note: Reaction included due to orthology and bidirectional BLAST with S. cerevisiae gene, added by getModelFromHomology

18. homocitrate synthase, EC 2.3.3.14
   2.62122 prot_Q12726 [cytoplasm] + 2-oxoglutarate [mitochondrion] + acetyl-CoA [mitochondrion] + H2O [mitochondrion] → CoA [mitochondrion] + H+ [mitochondrion] + homocitrate [mitochondrion]
   Genes: YALI0F31075g
   Note: Reaction included due to orthology and bidirectional BLAST with S. cerevisiae gene, added by getModelFromHomology

19. homoaconitase, EC 4.2.1.36
   2.13676 prot_Q6C791 [cytoplasm] + homocitrate [mitochondrion] → but-1-ene-1,2,4-tricarboxylic acid [mitochondrion] + H2O [mitochondrion]
   Genes: YALI0E02728g
   Evidence: PMID 5908136
   KEGG R03444
   Note: Reaction included due to orthology and bidirectional BLAST with S. cerevisiae gene, added by getModelFromHomology

20. homoaconitase (reversible), EC 4.2.1.36
   8.19833 prot_Q6C791 [cytoplasm] + but-1-ene-1,2,4-tricarboxylic acid [mitochondrion] + H2O [mitochondrion] → homocitrate [mitochondrion]
   Genes: YALI0E02728g
   Evidence: PMID 5908136
   KEGG R03444
   Note: Reaction included due to orthology and bidirectional BLAST with S. cerevisiae gene, added by getModelFromHomology

21. homoacontinate hydratase, EC 4.2.1.36
   1.88197 prot_Q6C791 [cytoplasm] + but-1-ene-1,2,4-tricarboxylic acid [mitochondrion] + H2O [mitochondrion] → homoisocitrate [mitochondrion]
   Genes: YALI0E02728g
   Evidence: PMID 2507177
   KEGG R04371
   Note: Reaction included due to orthology and bidirectional BLAST with S. cerevisiae gene, added by getModelFromHomology

22. homoacontinate hydratase (reversible), EC 4.2.1.36
   8.19833 prot_Q6C791 [cytoplasm] + homoisocitrate [mitochondrion] → but-1-ene-1,2,4-tricarboxylic acid [mitochondrion] + H2O [mitochondrion]
   Genes: YALI0E02728g
   Evidence: PMID 2507177
   KEGG R04371
   Note: Reaction included due to orthology and bidirectional BLAST with S. cerevisiae gene, added by getModelFromHomology

23. homoisocitrate dehydrogenase, EC 1.1.1.87
   0.643448 prot_Q6C9K0 [cytoplasm] + homoisocitrate [mitochondrion] + NAD [mitochondrion] → 2-oxoadipic acid [mitochondrion] + CO2 [mitochondrion] + H+ [mitochondrion] + NADH [mitochondrion]
   Genes: YALI0D10593g
   Evidence: PMID 10714900
   Note: Reaction included due to orthology and bidirectional BLAST with S. cerevisiae gene, added by getModelFromHomology

24. N-acteylglutamate synthase, EC 2.3.1.1, 2.3.1.35
   57.8927 prot_Q6C627 [cytoplasm] + acetyl-CoA [mitochondrion] + L-glutamate [mitochondrion] → CoA [mitochondrion] + H+ [mitochondrion] + N-acetyl-L-glutamate [mitochondrion]
   Genes: YALI0E13057g
   KEGG R00259
   Note: Reaction included due to bidirectional BLAST with S. cerevisiae gene, added by getModelFromHomology

25. acetylglutamate kinase, EC 1.2.1.38, 2.7.2.8
   3.38427 prot_Q6CE87 [cytoplasm] + ATP [mitochondrion] + N-acetyl-L-glutamate [mitochondrion] → ADP [mitochondrion] + N-acetyl-L-gamma-glutamyl phosphate [mitochondrion]
   Genes: YALI0B17666g
   KEGG R02649
   Note: Reaction included due to orthology and bidirectional BLAST with S. cerevisiae gene, added by getModelFromHomology

26. N-acetyl-g-glutamyl-phosphate reductase, EC 1.2.1.38, 2.7.2.8
   3.38427 prot_Q6CE87 [cytoplasm] + H+ [mitochondrion] + N-acetyl-L-gamma-glutamyl phosphate [mitochondrion] + NADPH [mitochondrion] → 2-acetamido-5-oxopentanoate [mitochondrion] + NADP(+) [mitochondrion] + phosphate [mitochondrion]
   Genes: YALI0B17666g
   KEGG R03443
   Note: Reaction included due to orthology and bidirectional BLAST with S. cerevisiae gene, added by getModelFromHomology

27. isocitrate dehydrogenase, EC 1.1.1.42
   0.0505065 prot_Q6C2Y4 [cytoplasm] + isocitrate [mitochondrion] + NADP(+) [mitochondrion] → 2-oxoglutarate [mitochondrion] + CO2 [mitochondrion] + NADPH [mitochondrion]
   Genes: YALI0F04095g
   Evidence: PMID 1989987, 8099357
   KEGG R00267
   Note: Reaction included due to bidirectional BLAST with S. cerevisiae gene, added by getModelFromHomology

28. ornithine transacetylase, EC 2.3.1.1, 2.3.1.35
   2.09867 prot_Q6C627 [cytoplasm] + L-glutamate [mitochondrion] + N(2)-acetyl-L-ornithine [mitochondrion] → N-acetyl-L-glutamate [mitochondrion] + ornithine [mitochondrion]
   Genes: YALI0E13057g
   Note: Reaction included due to bidirectional BLAST with S. cerevisiae gene, added by getModelFromHomology

29. 2-aceto-2-hydroxybutanoate synthase, EC 2.2.1.6
   0.169605 prot_Q6CDI5 [cytoplasm] + 2-oxobutanoate [mitochondrion] + H+ [mitochondrion] + pyruvate [mitochondrion] → (S)-2-acetyl-2-hydroxybutanoate [mitochondrion] + CO2 [mitochondrion]
   Genes: YALI0C00253g
   Evidence: PMID 8972574
   KEGG R08648
   Note: Reaction included due to orthology and bidirectional BLAST with S. cerevisiae gene, added by getModelFromHomology, manual curated grRules

30. ketol-acid reductoisomerase (2-aceto-2-hydroxybutanoate), EC 1.1.1.86
   0.156662 prot_Q6CAF8 [cytoplasm] + (S)-2-acetyl-2-hydroxybutanoate [mitochondrion] + H+ [mitochondrion] + NADPH [mitochondrion] → (2R,3R)-2,3-dihydroxy-3-methylpentanoate [mitochondrion] + NADP(+) [mitochondrion]
   Genes: YALI0D03135g
   Evidence: PMID 3027658
   Note: Reaction included due to orthology and bidirectional BLAST with S. cerevisiae gene, added by getModelFromHomology

31. dihydroxy-acid dehydratase (2,3-dihydroxy-3-methylpentanoate), EC 4.2.1.9
   0.224285 prot_Q6CAY2 [cytoplasm] + (2R,3R)-2,3-dihydroxy-3-methylpentanoate [mitochondrion] → (S)-3-methyl-2-oxopentanoate [mitochondrion] + H2O [mitochondrion]
   Genes: YALI0C23408g
   Evidence: PMID 14576278
   KEGG R05070
   Note: Reaction included due to orthology and bidirectional BLAST with S. cerevisiae gene, added by getModelFromHomology

32. 2-aceto-2-hydroxybutanoate synthase, EC 2.2.1.6
   0.0731221 prot_Q6CCG2 [cytoplasm] + 0.169605 prot_Q6CDI5 [cytoplasm] + 2-oxobutanoate [mitochondrion] + H+ [mitochondrion] + pyruvate [mitochondrion] → (S)-2-acetyl-2-hydroxybutanoate [mitochondrion] + CO2 [mitochondrion]
   Genes: YALI0C09636g and YALI0C00253g
   Evidence: PMID 8972574
   KEGG R08648
   Note: Reaction included due to orthology and bidirectional BLAST with S. cerevisiae gene, added by getModelFromHomology, manual curated grRules

33. acetolactate synthase, EC 2.2.1.6
   0.169605 prot_Q6CDI5 [cytoplasm] + H+ [mitochondrion] + 2 pyruvate [mitochondrion] → 2-acetyllactic acid [mitochondrion] + CO2 [mitochondrion]
   Genes: YALI0C00253g
   Evidence: PMID 8972574
   KEGG R00006
   Note: Reaction included due to orthology and bidirectional BLAST with S. cerevisiae gene, added by getModelFromHomology, manual curated grRules

34. acetohydroxy acid isomeroreductase, EC 1.1.1.86
   0.156662 prot_Q6CAF8 [cytoplasm] + 2-acetyllactic acid [mitochondrion] + H+ [mitochondrion] + NADPH [mitochondrion] → (R)-2,3-dihydroxy-3-methylbutanoate [mitochondrion] + NADP(+) [mitochondrion]
   Genes: YALI0D03135g
   Evidence: PMID 8972574
   Note: Reaction included due to orthology and bidirectional BLAST with S. cerevisiae gene, added by getModelFromHomology

35. dihydroxy-acid dehydratase (2,3-dihydroxy-3-methylbutanoate), EC 4.2.1.9
   0.224285 prot_Q6CAY2 [cytoplasm] + (R)-2,3-dihydroxy-3-methylbutanoate [mitochondrion] → 3-methyl-2-oxobutanoate [mitochondrion] + H2O [mitochondrion]
   Genes: YALI0C23408g
   Evidence: PMID 14576278
   KEGG R04441
   Note: Reaction included due to orthology and bidirectional BLAST with S. cerevisiae gene, added by getModelFromHomology

36. acetolactate synthase, EC 2.2.1.6
   0.0731221 prot_Q6CCG2 [cytoplasm] + 0.169605 prot_Q6CDI5 [cytoplasm] + H+ [mitochondrion] + 2 pyruvate [mitochondrion] → 2-acetyllactic acid [mitochondrion] + CO2 [mitochondrion]
   Genes: YALI0C09636g and YALI0C00253g
   Evidence: PMID 8972574
   KEGG R00006
   Note: Reaction included due to orthology and bidirectional BLAST with S. cerevisiae gene, added by getModelFromHomology, manual curated grRules

37. citrate synthase, EC 2.3.3.1
   0.0847937 prot_Q6C7I2 [cytoplasm] + acetyl-CoA [mitochondrion] + H2O [mitochondrion] + oxaloacetate [mitochondrion] → citrate [mitochondrion] + CoA [mitochondrion] + H+ [mitochondrion]
   Genes: YALI0E00638g
   Evidence: PMID 9140965
   Note: Reaction included due to orthology and bidirectional BLAST with S. cerevisiae gene, added by getModelFromHomology

38. citrate to cis-aconitate(3-), EC 4.2.1.3
   4.44775 prot_Q6C9P6 [cytoplasm] + citrate [mitochondrion] → cis-aconitate [mitochondrion] + H2O [mitochondrion]
   Genes: YALI0D09361g
   Evidence: PMID 21623372
   KEGG R01325

39. cis-aconitate(3-) to isocitrate, EC 4.2.1.3
   4.53328 prot_Q6C9P6 [cytoplasm] + cis-aconitate [mitochondrion] + H2O [mitochondrion] → isocitrate [mitochondrion]
   Genes: YALI0D09361g
   Evidence: PMID 21623372
   KEGG R01900

40. cis-aconitate(3-) to isocitrate (reversible), EC 4.2.1.3
   21.4301 prot_Q6C9P6 [cytoplasm] + isocitrate [mitochondrion] → cis-aconitate [mitochondrion] + H2O [mitochondrion]
   Genes: YALI0D09361g
   Evidence: PMID 21623372
   KEGG R01900

41. cis-aconitate(3-) to isocitrate, EC 4.2.1.3
   0.0141243 prot_Q6C5V2 [cytoplasm] + cis-aconitate [mitochondrion] + H2O [mitochondrion] → isocitrate [mitochondrion]
   Genes: YALI0E14949g
   Evidence: PMID 21623372
   KEGG R01900

42. cis-aconitate(3-) to isocitrate (reversible), EC 4.2.1.3
   0.141243 prot_Q6C5V2 [cytoplasm] + isocitrate [mitochondrion] → cis-aconitate [mitochondrion] + H2O [mitochondrion]
   Genes: YALI0E14949g
   Evidence: PMID 21623372
   KEGG R01900

43. citrate to cis-aconitate(3-) (reversible), EC 4.2.1.3
   4.53328 prot_Q6C9P6 [cytoplasm] + cis-aconitate [mitochondrion] + H2O [mitochondrion] → citrate [mitochondrion]
   Genes: YALI0D09361g
   Evidence: PMID 21623372
   KEGG R01325

44. citrate to cis-aconitate(3-), EC 4.2.1.3
   0.141243 prot_Q6C5V2 [cytoplasm] + citrate [mitochondrion] → cis-aconitate [mitochondrion] + H2O [mitochondrion]
   Genes: YALI0E14949g
   Evidence: PMID 21623372
   KEGG R01325

45. citrate to cis-aconitate(3-) (reversible), EC 4.2.1.3
   0.141243 prot_Q6C5V2 [cytoplasm] + cis-aconitate [mitochondrion] + H2O [mitochondrion] → citrate [mitochondrion]
   Genes: YALI0E14949g
   Evidence: PMID 21623372
   KEGG R01325

46. isocitrate dehydrogenase (NAD+), EC 1.1.1.41
   0.370398 prot_Q6CA33 [cytoplasm] + isocitrate [mitochondrion] + NAD [mitochondrion] → 2-oxoglutarate [mitochondrion] + CO2 [mitochondrion] + NADH [mitochondrion]
   Genes: YALI0D06303g
   Evidence: PMID 1644826
   KEGG R00709

47. isocitrate dehydrogenase (NAD+), EC 1.1.1.41
   0.36937 prot_Q6C6Z1 [cytoplasm] + 0.370398 prot_Q6CA33 [cytoplasm] + isocitrate [mitochondrion] + NAD [mitochondrion] → 2-oxoglutarate [mitochondrion] + CO2 [mitochondrion] + NADH [mitochondrion]
   Genes: YALI0E05137g and YALI0D06303g
   Evidence: PMID 1644826
   KEGG R00709

48. isocitrate dehydrogenase (NAD+), EC 1.1.1.41
   0.285898 prot_Q6C6Z1 [cytoplasm] + isocitrate [mitochondrion] + NAD [mitochondrion] → 2-oxoglutarate [mitochondrion] + CO2 [mitochondrion] + NADH [mitochondrion]
   Genes: YALI0E05137g
   Evidence: PMID 1644826
   KEGG R00709

49. citrate synthase, EC 2.3.3.1
   0.480388 prot_Q6C793 [cytoplasm] + acetyl-CoA [mitochondrion] + H2O [mitochondrion] + oxaloacetate [mitochondrion] → citrate [mitochondrion] + CoA [mitochondrion] + H+ [mitochondrion]
   Genes: YALI0E02684g
   Evidence: PMID 9140965
   Note: Reaction included due to orthology and bidirectional BLAST with S. cerevisiae gene, added by getModelFromHomology

50. homocitrate synthase, EC 2.3.3.14
   21.8067 prot_Q12726 [cytoplasm] + 2-oxoglutarate [nucleus] + acetyl-CoA [nucleus] + H2O [nucleus] → CoA [nucleus] + H+ [nucleus] + homocitrate [nucleus]
   Genes: YALI0F31075g
   KEGG R00271
   Note: Reaction included due to orthology and bidirectional BLAST with S. cerevisiae gene, added by getModelFromHomology

51. isocitrate dehydrogenase (NADP+), peroxisomal, EC 1.1.1.42
   0.0505065 prot_Q6C2Y4 [cytoplasm] + isocitrate [peroxisome] + NADP(+) [peroxisome] → 2-oxoglutarate [peroxisome] + CO2 [peroxisome] + NADPH [peroxisome]
   Genes: YALI0F04095g
   Evidence: PMID 9175438
   KEGG R00267
   Note: Reaction included due to orthology and bidirectional BLAST with S. cerevisiae gene, added by getModelFromHomology

52. aspartate transaminase, EC 2.6.1.1
   0.0249413 prot_Q6CFZ7 [cytoplasm] + 2-oxoglutarate [peroxisome] + L-aspartate [peroxisome] → L-glutamate [peroxisome] + oxaloacetate [peroxisome]
   Genes: YALI0B02178g
   Evidence: PMID 9288922
   KEGG R00355
   Note: Reaction included due to bidirectional BLAST with S. cerevisiae gene, added by getModelFromHomology

53. aspartate transaminase (reversible), EC 2.6.1.1
   0.0197297 prot_Q6CFZ7 [cytoplasm] + L-glutamate [peroxisome] + oxaloacetate [peroxisome] → 2-oxoglutarate [peroxisome] + L-aspartate [peroxisome]
   Genes: YALI0B02178g
   Evidence: PMID 9288922
   KEGG R00355
   Note: Reaction included due to bidirectional BLAST with S. cerevisiae gene, added by getModelFromHomology

54. aspartate transaminase, EC 2.6.1.1
   0.0247474 prot_Q6BZZ9 [cytoplasm] + 2-oxoglutarate [peroxisome] + L-aspartate [peroxisome] → L-glutamate [peroxisome] + oxaloacetate [peroxisome]
   Genes: YALI0F29337g
   Evidence: PMID 9288922
   KEGG R00355
   Note: Reaction included due to bidirectional BLAST with S. cerevisiae gene, added by getModelFromHomology

55. aspartate transaminase (reversible), EC 2.6.1.1
   0.0195763 prot_Q6BZZ9 [cytoplasm] + L-glutamate [peroxisome] + oxaloacetate [peroxisome] → 2-oxoglutarate [peroxisome] + L-aspartate [peroxisome]
   Genes: YALI0F29337g
   Evidence: PMID 9288922
   KEGG R00355
   Note: Reaction included due to bidirectional BLAST with S. cerevisiae gene, added by getModelFromHomology

56. L-erythro-4-hydroxyglutamate:2-oxoglutarate aminotransferase, EC 2.6.1.1
   0.0410524 prot_Q6CFZ7 [cytoplasm] + 2-oxoglutarate [peroxisome] + erythro-4-hydroxy-L-glutamic acid [peroxisome] → 4-hydroxy-2-oxoglutarate [peroxisome] + L-glutamate [peroxisome]
   Genes: YALI0B02178g
   Note: Reaction included due to bidirectional BLAST with S. cerevisiae gene, added by getModelFromHomology

57. tyrosine transaminase, EC 2.6.1.1
   0.0197297 prot_Q6CFZ7 [cytoplasm] + 3-(4-hydroxyphenyl)pyruvate [peroxisome] + L-glutamate [peroxisome] → 2-oxoglutarate [peroxisome] + L-tyrosine [peroxisome]
   Genes: YALI0B02178g
   KEGG R00734
   Note: Reaction included due to bidirectional BLAST with S. cerevisiae gene, added by getModelFromHomology

58. L-erythro-4-hydroxyglutamate:2-oxoglutarate aminotransferase, EC 2.6.1.1
   0.0407333 prot_Q6BZZ9 [cytoplasm] + 2-oxoglutarate [peroxisome] + erythro-4-hydroxy-L-glutamic acid [peroxisome] → 4-hydroxy-2-oxoglutarate [peroxisome] + L-glutamate [peroxisome]
   Genes: YALI0F29337g
   Note: Reaction included due to bidirectional BLAST with S. cerevisiae gene, added by getModelFromHomology

59. tyrosine transaminase, EC 2.6.1.1
   0.0195763 prot_Q6BZZ9 [cytoplasm] + 3-(4-hydroxyphenyl)pyruvate [peroxisome] + L-glutamate [peroxisome] → 2-oxoglutarate [peroxisome] + L-tyrosine [peroxisome]
   Genes: YALI0F29337g
   KEGG R00734
   Note: Reaction included due to bidirectional BLAST with S. cerevisiae gene, added by getModelFromHomology

60. citrate synthase, peroxisomal, EC 2.3.3.16
   0.0847937 prot_Q6C7I2 [cytoplasm] + acetyl-CoA [peroxisome] + H2O [peroxisome] + oxaloacetate [peroxisome] → citrate [peroxisome] + CoA [peroxisome] + H+ [peroxisome]
   Genes: YALI0E00638g
   Evidence: PMID 10587442
   Note: Reaction included due to bidirectional BLAST with S. cerevisiae gene, added by getModelFromHomology

61. citrate synthase, peroxisomal, EC 2.3.3.16
   0.480388 prot_Q6C793 [cytoplasm] + acetyl-CoA [peroxisome] + H2O [peroxisome] + oxaloacetate [peroxisome] → citrate [peroxisome] + CoA [peroxisome] + H+ [peroxisome]
   Genes: YALI0E02684g
   Evidence: PMID 10587442
   Note: Reaction included due to bidirectional BLAST with S. cerevisiae gene, added by getModelFromHomology

62. 2-aminoadipate transaminase, EC 2.6.1.39, 2.6.1.57, 2.6.1.7
   1.52036 prot_Q6C6L9 + 2-oxoadipic acid + L-glutamate → 2-oxoglutarate + L-2-aminoadipate  (cytoplasm)
   Genes: YALI0E08360g
   Evidence: PMID 10714900, 19342587
   KEGG R01939
   Note: Reaction included due to orthology and bidirectional BLAST with S. cerevisiae gene, added by getModelFromHomology

63. 2-aminoadipate transaminase (reversible), EC 2.6.1.39, 2.6.1.57, 2.6.1.7
   1.73809 prot_Q6C6L9 + 2-oxoglutarate + L-2-aminoadipate → 2-oxoadipic acid + L-glutamate  (cytoplasm)
   Genes: YALI0E08360g
   Evidence: PMID 10714900, 19342587
   KEGG R01939
   Note: Reaction included due to orthology and bidirectional BLAST with S. cerevisiae gene, added by getModelFromHomology

64. 2-aminoadipate transaminase, EC 2.6.1.39, 2.6.1.57, 2.6.1.7
   0.0739788 prot_Q6C551 + 2-oxoadipic acid + L-glutamate → 2-oxoglutarate + L-2-aminoadipate  (cytoplasm)
   Genes: YALI0E20977g
   Evidence: PMID 10714900, 19342587
   KEGG R01939
   Note: Reaction included due to orthology and bidirectional BLAST with S. cerevisiae gene, added by getModelFromHomology

65. 2-aminoadipate transaminase (reversible), EC 2.6.1.39, 2.6.1.57, 2.6.1.7
   0.027448 prot_Q6C551 + 2-oxoglutarate + L-2-aminoadipate → 2-oxoadipic acid + L-glutamate  (cytoplasm)
   Genes: YALI0E20977g
   Evidence: PMID 10714900, 19342587
   KEGG R01939
   Note: Reaction included due to orthology and bidirectional BLAST with S. cerevisiae gene, added by getModelFromHomology

66. 2-aminoadipate transaminase, EC 2.6.1.39, 2.6.1.57, 2.6.1.7
   0.00883712 prot_Q6C490 + 2-oxoadipic acid + L-glutamate → 2-oxoglutarate + L-2-aminoadipate  (cytoplasm)
   Genes: YALI0E28787g
   Evidence: PMID 10714900, 19342587
   KEGG R01939
   Note: Reaction included due to orthology and bidirectional BLAST with S. cerevisiae gene, added by getModelFromHomology

67. 2-aminoadipate transaminase (reversible), EC 2.6.1.39, 2.6.1.57, 2.6.1.7
   1.77434 prot_Q6C490 + 2-oxoglutarate + L-2-aminoadipate → 2-oxoadipic acid + L-glutamate  (cytoplasm)
   Genes: YALI0E28787g
   Evidence: PMID 10714900, 19342587
   KEGG R01939
   Note: Reaction included due to orthology and bidirectional BLAST with S. cerevisiae gene, added by getModelFromHomology

68. aspartate transaminase (reversible), EC 2.6.1.1
   0.0197297 prot_Q6CFZ7 + L-glutamate + oxaloacetate → 2-oxoglutarate + L-aspartate  (cytoplasm)
   Genes: YALI0B02178g
   Evidence: PMID 1859361
   KEGG R00355
   Note: Reaction included due to bidirectional BLAST with S. cerevisiae gene, added by getModelFromHomology

69. aspartate transaminase, EC 2.6.1.1
   0.0249413 prot_Q6CFZ7 + 2-oxoglutarate + L-aspartate → L-glutamate + oxaloacetate  (cytoplasm)
   Genes: YALI0B02178g
   Evidence: PMID 1859361
   KEGG R00355
   Note: Reaction included due to bidirectional BLAST with S. cerevisiae gene, added by getModelFromHomology

70. aspartate transaminase (reversible), EC 2.6.1.1
   0.0195763 prot_Q6BZZ9 + L-glutamate + oxaloacetate → 2-oxoglutarate + L-aspartate  (cytoplasm)
   Genes: YALI0F29337g
   Evidence: PMID 1859361
   KEGG R00355
   Note: Reaction included due to bidirectional BLAST with S. cerevisiae gene, added by getModelFromHomology

71. aspartate transaminase, EC 2.6.1.1
   0.0247474 prot_Q6BZZ9 + 2-oxoglutarate + L-aspartate → L-glutamate + oxaloacetate  (cytoplasm)
   Genes: YALI0F29337g
   Evidence: PMID 1859361
   KEGG R00355
   Note: Reaction included due to bidirectional BLAST with S. cerevisiae gene, added by getModelFromHomology

72. isoleucine transaminase (reversible), EC 2.6.1.42
   0.0105721 prot_Q6C120 + (S)-3-methyl-2-oxopentanoate + L-glutamate → 2-oxoglutarate + L-isoleucine  (cytoplasm)
   Genes: YALI0F19910g
   Evidence: PMID 8798704
   KEGG R02199
   Note: Reaction included due to orthology and bidirectional BLAST with S. cerevisiae gene, added by getModelFromHomology

73. isoleucine transaminase, EC 2.6.1.42
   0.0105721 prot_Q6C120 + 2-oxoglutarate + L-isoleucine → (S)-3-methyl-2-oxopentanoate + L-glutamate  (cytoplasm)
   Genes: YALI0F19910g
   Evidence: PMID 8798704
   KEGG R02199
   Note: Reaction included due to orthology and bidirectional BLAST with S. cerevisiae gene, added by getModelFromHomology

74. leucine transaminase (reversible), EC 2.6.1.42
   0.0105721 prot_Q6C120 + 4-methyl-2-oxopentanoate + L-glutamate → 2-oxoglutarate + L-leucine  (cytoplasm)
   Genes: YALI0F19910g
   Evidence: PMID 9748245
   KEGG R01090
   Note: Reaction included due to orthology and bidirectional BLAST with S. cerevisiae gene, added by getModelFromHomology

75. L-erythro-4-hydroxyglutamate:2-oxoglutarate aminotransferase, EC 2.6.1.1
   0.0410524 prot_Q6CFZ7 + 2-oxoglutarate + erythro-4-hydroxy-L-glutamic acid → 4-hydroxy-2-oxoglutarate + L-glutamate  (cytoplasm)
   Genes: YALI0B02178g
   Note: Reaction included due to bidirectional BLAST with S. cerevisiae gene, added by getModelFromHomology

76. phenylalanine transaminase (reversible), EC 2.6.1.39, 2.6.1.57
   0.0739788 prot_Q6C551 + keto-phenylpyruvate + L-glutamate → 2-oxoglutarate + L-phenylalanine  (cytoplasm)
   Genes: YALI0E20977g
   Evidence: PMID 9491082, 9491083
   KEGG R00694
   Note: Reaction included due to orthology and bidirectional BLAST with S. cerevisiae gene, added by getModelFromHomology

77. L-erythro-4-hydroxyglutamate:2-oxoglutarate aminotransferase, EC 2.6.1.1
   0.0407333 prot_Q6BZZ9 + 2-oxoglutarate + erythro-4-hydroxy-L-glutamic acid → 4-hydroxy-2-oxoglutarate + L-glutamate  (cytoplasm)
   Genes: YALI0F29337g
   Note: Reaction included due to bidirectional BLAST with S. cerevisiae gene, added by getModelFromHomology

78. tyrosine transaminase, EC 2.6.1.39, 2.6.1.57
   0.0739788 prot_Q6C551 + 3-(4-hydroxyphenyl)pyruvate + L-glutamate → 2-oxoglutarate + L-tyrosine  (cytoplasm)
   Genes: YALI0E20977g
   Evidence: PMID 9491082, 9491083
   KEGG R00734
   Note: Reaction included due to orthology and bidirectional BLAST with S. cerevisiae gene, added by getModelFromHomology

79. leucine transaminase, EC 2.6.1.42
   0.0126559 prot_Q6C120 + 2-oxoglutarate + L-leucine → 4-methyl-2-oxopentanoate + L-glutamate  (cytoplasm)
   Genes: YALI0F19910g
   Evidence: PMID 9748245
   KEGG R01090
   Note: Reaction included due to orthology and bidirectional BLAST with S. cerevisiae gene, added by getModelFromHomology

80. valine transaminase (reversible), EC 2.6.1.42
   0.0105721 prot_Q6C120 + 3-methyl-2-oxobutanoate + L-glutamate → 2-oxoglutarate + L-valine  (cytoplasm)
   Genes: YALI0F19910g
   Evidence: PMID 9748245
   KEGG R01214
   Note: Reaction included due to orthology and bidirectional BLAST with S. cerevisiae gene, added by getModelFromHomology

81. phenylalanine transaminase, EC 2.6.1.39, 2.6.1.57
   0.0129463 prot_Q6C551 + 2-oxoglutarate + L-phenylalanine → keto-phenylpyruvate + L-glutamate  (cytoplasm)
   Genes: YALI0E20977g
   Evidence: PMID 9491082, 9491083
   KEGG R00694
   Note: Reaction included due to orthology and bidirectional BLAST with S. cerevisiae gene, added by getModelFromHomology

82. tryptophan transaminase, EC 2.6.1.39, 2.6.1.57
   0.027448 prot_Q6C551 + 2-oxoglutarate + L-tryptophan → indole-3-pyruvate + L-glutamate  (cytoplasm)
   Genes: YALI0E20977g
   Evidence: PMID 9491082, 9491083
   KEGG R00684
   Note: Reaction included due to orthology and bidirectional BLAST with S. cerevisiae gene, added by getModelFromHomology

83. tyrosine transaminase (reversible), EC 2.6.1.39, 2.6.1.57
   0.0269715 prot_Q6C551 + 2-oxoglutarate + L-tyrosine → 3-(4-hydroxyphenyl)pyruvate + L-glutamate  (cytoplasm)
   Genes: YALI0E20977g
   Evidence: PMID 9491082, 9491083
   KEGG R00734
   Note: Reaction included due to orthology and bidirectional BLAST with S. cerevisiae gene, added by getModelFromHomology

84. valine transaminase, EC 2.6.1.42
   0.00919498 prot_Q6C120 + 2-oxoglutarate + L-valine → 3-methyl-2-oxobutanoate + L-glutamate  (cytoplasm)
   Genes: YALI0F19910g
   Evidence: PMID 9748245
   KEGG R01214
   Note: Reaction included due to orthology and bidirectional BLAST with S. cerevisiae gene, added by getModelFromHomology

85. 2-isopropylmalate synthase, EC 2.3.3.13
   1.28896 prot_Q6CFF6 + 3-methyl-2-oxobutanoate + acetyl-CoA + H2O → 2-isopropylmalate + CoA + H+  (cytoplasm)
   Genes: YALI0B07447g
   Evidence: PMID 6090272
   KEGG R01213
   Note: Reaction included due to bidirectional BLAST with S. cerevisiae gene, added by getModelFromHomology

86. 2-isopropylmalate hydratase (reversible), EC 4.2.1.33
   1.35502 prot_Q6CG29 + 2-isopropylmalate → 2-isopropylmaleic acid + H2O  (cytoplasm)
   Genes: YALI0B01364g
   Evidence: PMID 3071717
   KEGG R03968
   Note: Reaction included due to orthology and bidirectional BLAST with S. cerevisiae gene, added by getModelFromHomology

87. 2-isopropylmalate hydratase, EC 4.2.1.33
   2.49509 prot_Q6CG29 + 2-isopropylmaleic acid + H2O → 2-isopropylmalate  (cytoplasm)
   Genes: YALI0B01364g
   Evidence: PMID 3071717
   KEGG R03968
   Note: Reaction included due to orthology and bidirectional BLAST with S. cerevisiae gene, added by getModelFromHomology

88. 3-isopropylmalate dehydratase (reversible), EC 4.2.1.33
   2.49509 prot_Q6CG29 + 2-isopropylmaleic acid + H2O → (2R,3S)-3-isopropylmalate  (cytoplasm)
   Genes: YALI0B01364g
   Evidence: PMID 3071717
   KEGG R04001
   Note: Reaction included due to orthology and bidirectional BLAST with S. cerevisiae gene, added by getModelFromHomology

89. 3-isopropylmalate dehydratase, EC 4.2.1.33
   2.49509 prot_Q6CG29 + (2R,3S)-3-isopropylmalate → 2-isopropylmaleic acid + H2O  (cytoplasm)
   Genes: YALI0B01364g
   Evidence: PMID 3071717
   KEGG R04001
   Note: Reaction included due to orthology and bidirectional BLAST with S. cerevisiae gene, added by getModelFromHomology

90. 3-isopropylmalate dehydrogenase, EC 1.1.1.85
   0.301104 prot_P18120 + (2R,3S)-3-isopropylmalate + NAD → (2S)-2-isopropyl-3-oxosuccinate + H+ + NADH  (cytoplasm)
   Genes: YALI0C00407g
   Evidence: PMID 6297759
   KEGG R04426
   Note: Identified by MENECO to produce biomass components

91. 2-oxo-4-methyl-3-carboxypentanoate decarboxylation, EC 2.6.1.42
   0.00919498 prot_Q6C120 + (2S)-2-isopropyl-3-oxosuccinate + H+ → 4-methyl-2-oxopentanoate + CO2  (cytoplasm)
   Genes: YALI0F19910g
   KEGG R01652
   Note: Reaction included due to orthology and bidirectional BLAST with S. cerevisiae gene, added by getModelFromHomology

92. aspartate kinase, EC 2.7.2.4
   0.0670277 prot_Q6C9F1 + ATP + L-aspartate → 4-phospho-L-aspartate + ADP  (cytoplasm)
   Genes: YALI0D11704g
   Evidence: PMID 9315655
   KEGG R00480
   Note: Reaction included due to orthology and bidirectional BLAST with S. cerevisiae gene, added by getModelFromHomology

93. aspartate-semialdehyde dehydrogenase, EC 1.2.1.11
   0.0328973 prot_Q6C968 + 4-phospho-L-aspartate + H+ + NADPH → L-aspartate 4-semialdehyde + NADP(+) + phosphate  (cytoplasm)
   Genes: YALI0D13596g
   Evidence: PMID 2570346
   KEGG R02291
   Note: Reaction included due to orthology and bidirectional BLAST with S. cerevisiae gene, added by getModelFromHomology

94. isocitrate dehydrogenase (NADP), EC 1.1.1.42
   0.0505065 prot_Q6C2Y4 + isocitrate + NADP(+) → 2-oxoglutarate + CO2 + NADPH  (cytoplasm)
   Genes: YALI0F04095g
   Evidence: PMID 9175438
   Note: Reaction included due to orthology and bidirectional BLAST with S. cerevisiae gene, added by getModelFromHomology

95. citrate to cis-aconitate(3-), cytoplasmic, EC 4.2.1.3
   4.44775 prot_Q6C9P6 + citrate → cis-aconitate + H2O  (cytoplasm)
   Genes: YALI0D09361g
   Evidence: PMID 15975908
   KEGG R01325

96. citrate to cis-aconitate(3-), cytoplasmic (reversible), EC 4.2.1.3
   4.53328 prot_Q6C9P6 + cis-aconitate + H2O → citrate  (cytoplasm)
   Genes: YALI0D09361g
   Evidence: PMID 15975908
   KEGG R01325

97. citrate to cis-aconitate(3-), cytoplasmic, EC 4.2.1.3
   0.141243 prot_Q6C5V2 + citrate → cis-aconitate + H2O  (cytoplasm)
   Genes: YALI0E14949g
   Evidence: PMID 15975908
   KEGG R01325

98. citrate to cis-aconitate(3-), cytoplasmic (reversible), EC 4.2.1.3
   0.141243 prot_Q6C5V2 + cis-aconitate + H2O → citrate  (cytoplasm)
   Genes: YALI0E14949g
   Evidence: PMID 15975908
   KEGG R01325

99. cis-aconitate(3-) to isocitrate, EC 4.2.1.3
   4.53328 prot_Q6C9P6 + cis-aconitate + H2O → isocitrate  (cytoplasm)
   Genes: YALI0D09361g
   Evidence: PMID 15975908

100. cis-aconitate(3-) to isocitrate (reversible), EC 4.2.1.3
   21.4301 prot_Q6C9P6 + isocitrate → cis-aconitate + H2O  (cytoplasm)
   Genes: YALI0D09361g
   Evidence: PMID 15975908

101. cis-aconitate(3-) to isocitrate, EC 4.2.1.3
   0.141243 prot_Q6C5V2 + cis-aconitate + H2O → isocitrate  (cytoplasm)
   Genes: YALI0E14949g
   Evidence: PMID 15975908

102. cis-aconitate(3-) to isocitrate (reversible), EC 4.2.1.3
   0.141243 prot_Q6C5V2 + isocitrate → cis-aconitate + H2O  (cytoplasm)
   Genes: YALI0E14949g
   Evidence: PMID 15975908

Genes: YALI0C00253g, YALI0C09636g, YALI0E08360g, YALI0E20977g, YALI0E28787g, YALI0B01364g, YALI0B07447g, YALI0E02728g, YALI0E00638g, YALI0E02684g, YALI0F19910g, YALI0D01265g, YALI0C00407g, YALI0D03135g, YALI0B17666g, YALI0D22847g, YALI0D11704g, YALI0B02178g, YALI0F29337g, YALI0D13596g, YALI0D09361g, YALI0E14949g, YALI0C23408g, YALI0F31075g, YALI0D10593g, YALI0D06303g, YALI0E05137g, YALI0F04095g, YALI0D06325g, YALI0E13057g

Subsystem: 2-Oxocarboxylic acid metabolism